Anaplerotic Reactions in Escherichia coli str. K-12 substr. MG1655
Subsystem of m9-EX_glyc_e:5.0-deletion_Ar2Context_Model (extrevaro/e-merlin), a genome-scale metabolic model of Escherichia coli str. K-12 substr. MG1655. It holds 6 reactions and 8 genes.
The model file names no subsystems; reactions are grouped by the subsystem or pathway that their identifiers have in BiGG, VMH, KEGG or MetaCyc, so a group may be only a fragment of its pathway.

1. Isocitrate lyase, EC 4.1.3.1
   Isocitrate → Glyoxylate + Succinate  (cytosol)
   Genes: aceA

2. Malate synthase, EC 2.3.3.9
   Acetyl-CoA + Glyoxylate + H2O → CoA + L-Malate + H+  (cytosol)
   Genes: glcB or aceB

3. Inorganic diphosphatase, EC 3.6.1.1
   H2O + Diphosphate → H+ + 2 Phosphate  (cytosol)
   Genes: ppx or umpG or ppa

4. Inorganic triphosphatase, EC 3.6.1.25
   H2O + Inorganic triphosphate → H+ + Phosphate + Diphosphate  (cytosol)
   Genes: ppx or umpG

5. Phosphoenolpyruvate carboxylase, EC 4.1.1.31
   CO2 + H2O + Phosphoenolpyruvate → H+ + Phosphate + Oxaloacetate  (cytosol)
   Genes: ppc

6. Phosphoenolpyruvate carboxykinase, EC 4.1.1.49
   ATP C10H12N5O13P3 + Oxaloacetate → ADP C10H12N5O10P2 + CO2 + Phosphoenolpyruvate  (cytosol)
   Genes: pck

Genes: aceA, glcB, aceB, ppx, umpG, ppa, ppc, pck